Pyrimidine metabolism in Apilactobacillus kunkeei
Subsystem of Lactobacillus kunkeei strain MP2 (Tjmoutinho/Lactobacillus), a genome-scale metabolic model of Apilactobacillus kunkeei. It holds 36 reactions and 36 genes.
The model file names no subsystems; reactions are grouped by the subsystem or pathway that their identifiers have in BiGG, VMH, KEGG or MetaCyc, so a group may be only a fragment of its pathway.

1. ATP:CMP phosphotransferase, EC 2.7.4.14, 2.7.4.25
   ATP + CMP + H+ <-> ADP + CDP  (cytosol)
   Genes: 148814_._5_._peg_._172

2. 2'-Deoxycytidine diphosphate:oxidized-thioredoxin 2'-oxidoreductase, EC 1.17.4.1
   CDP + trdrd -> H2O + dCDP + trdox  (cytosol)
   Genes: 148814_._5_._peg_._342 and 148814_._5_._peg_._886 and 148814_._5_._peg_._887

3. ATP:dCMP phosphotransferase, EC 2.7.4.14, 2.7.4.25
   ATP + H+ + dCMP <-> ADP + dCDP  (cytosol)
   Genes: 148814_._5_._peg_._172

4. NADPH:oxidized-thioredoxin oxidoreductase, EC 1.6.4.5, 1.8.1.9
   NADPH + H+ + trdox <-> NADP + trdrd  (cytosol)
   Genes: 148814_._5_._peg_._293 or 148814_._5_._peg_._921

5. 2'-Deoxyuridine 5'-triphosphate:oxydized-thioredoxin 2'-oxidoreductase, EC 1.17.4.2
   CTP + trdrd -> H2O + dCTP + trdox  (cytosol)
   Genes: 148814_._5_._peg_._82

6. 2'-Deoxyuridine 5'-triphosphate:oxydized-thioredoxin 2'-oxidoreductase, EC 1.17.4.2
   UTP + trdrd -> H2O + dUTP + trdox  (cytosol)
   Genes: 148814_._5_._peg_._82

7. dUTP nucleotidohydrolase, EC 3.6.1.19, 3.6.1.23
   H2O + dUTP -> PPi + 2 H+ + dUMP  (cytosol)
   Genes: 148814_._5_._peg_._870

8. ATP:deoxyuridine 5'-phosphotransferase, EC 2.7.1.21
   ATP + Deoxyuridine <-> ADP + H+ + dUMP  (cytosol)
   Genes: 148814_._5_._peg_._969

9. ATP:dUMP phosphotransferase, EC 2.7.4.4, 2.7.4.9
   ATP + H+ + dUMP <-> ADP + dUDP  (cytosol)
   Genes: 148814_._5_._peg_._384

10. 5,10-Methylenetetrahydrofolate:dUMP C-methyltransferase, EC 2.1.1.45
   5-10-Methylenetetrahydrofolate + dUMP -> dTMP + Dihydrofolate  (cytosol)
   Genes: 148814_._5_._peg_._180

11. ATP:thymidine 5'-phosphotransferase, EC 2.7.1.21
   ATP + Thymidine <-> ADP + H+ + dTMP  (cytosol)
   Genes: 148814_._5_._peg_._969

12. ATP:dTMP phosphotransferase, EC 2.7.4.12, 2.7.4.13, 2.7.4.9
   ATP + H+ + dTMP <-> ADP + dTDP  (cytosol)
   Genes: 148814_._5_._peg_._895

13. 2'-Deoxyuridine 5'-diphosphate:oxidized-thioredoxin 2'-oxidoreductase, EC 1.17.4.1
   UDP + trdrd -> H2O + dUDP + trdox  (cytosol)
   Genes: 148814_._5_._peg_._342 and 148814_._5_._peg_._886 and 148814_._5_._peg_._887

14. dCMP aminohydrolase, EC 3.5.4.12
   H2O + H+ + dCMP -> NH3 + dUMP  (cytosol)
   Genes: 148814_._5_._peg_._795

15. (S)-Dihydroorotate amidohydrolase, EC 3.5.2.3
   H2O + S-Dihydroorotate <-> H+ + N-Carbamoyl-L-aspartate  (cytosol)
   Genes: 148814_._5_._peg_._278

16. ITP:cytidine 5'-phosphotransferase, EC 2.7.1.48
   ITP + Cytidine <-> CMP + H+ + IDP  (cytosol)
   Genes: 148814_._5_._peg_._172

17. ITP:uridine 5'-phosphotransferase, EC 2.7.1.48
   ITP + Uridine <-> H+ + IDP + UMP  (cytosol)
   Genes: 148814_._5_._peg_._200

18. GTP:uridine 5'-phosphotransferase, EC 2.7.1.48
   GTP + Uridine <-> GDP + H+ + UMP  (cytosol)
   Genes: 148814_._5_._peg_._200

19. ATP:UMP phosphotransferase, EC 2.7.4.14, 2.7.4.22, 2.7.4.4
   ATP + H+ + UMP <-> ADP + UDP  (cytosol)
   Genes: 148814_._5_._peg_._672 or 148814_._5_._peg_._384

20. ATP:uridine 5'-phosphotransferase, EC 2.7.1.48
   ATP + Uridine <-> ADP + H+ + UMP  (cytosol)
   Genes: 148814_._5_._peg_._200

21. GTP:cytidine 5'-phosphotransferase, EC 2.7.1.-, 2.7.1.48
   GTP + Cytidine <-> GDP + CMP + H+  (cytosol)
   Genes: 148814_._5_._peg_._200

22. 2',3'-Cyclic CMP 3'-nucleotidohydrolase, EC 3.1.4.16
   H2O + 2',3'-Cyclic CMP -> H+ + 3'-CMP  (cytosol)
   Genes: 148814_._5_._peg_._298

23. 2',3'-Cyclic UMP 3'-nucleotidohydrolase, EC 3.1.4.16
   H2O + 2',3'-Cyclic UMP -> H+ + 3'-UMP  (cytosol)
   Genes: 148814_._5_._peg_._298

24. uracil hydro-lyase (adding D-ribose 5-phosphate;pseudouridine-5'-phosphate-forming), EC 3.2.-.-, 4.2.1.70
   Uracil + ribose-5-phosphate -> H2O + Pseudouridine 5'-phosphate  (cytosol)
   Genes: (148814_._5_._peg_._306 or 148814_._5_._peg_._438) and 148814_._5_._peg_._167

25. UMP:diphosphate phospho-alpha-D-ribosyltransferase, EC 2.4.2.9
   Uracil + PRPP -> PPi + H+ + UMP  (cytosol)
   Genes: 148814_._5_._peg_._439 and 148814_._5_._peg_._974

26. UTP:L-glutamine amido-ligase (ADP-forming), EC 6.3.4.2
   H2O + ATP + L-Glutamine + UTP -> ADP + Phosphate + L-Glutamate + CTP + 2 H+  (cytosol)
   Genes: 148814_._5_._peg_._1231 or 148814_._5_._peg_._38

27. UTP:ammonia ligase(ADP-forming), EC 6.3.4.2
   ATP + NH3 + UTP <-> ADP + Phosphate + CTP + 2 H+  (cytosol)
   Genes: 148814_._5_._peg_._1231 or 148814_._5_._peg_._38

28. hydrogen-carbonate:L-glutamine amido-ligase (ADP-forming, carbamate-phosphorylating), EC 6.3.5.5
   H2O + 2 ATP + L-Glutamine + H2CO3 -> 2 ADP + Phosphate + L-Glutamate + 2 H+ + Carbamoylphosphate  (cytosol)
   Genes: (148814_._5_._peg_._276 or 148814_._5_._peg_._330 or 148814_._5_._peg_._441) and (148814_._5_._peg_._277 or 148814_._5_._peg_._331 or 148814_._5_._peg_._440)

29. Carbamoyl-phosphate:L-aspartate carbamoyltransferase, EC 2.1.3.2
   L-Aspartate + Carbamoylphosphate -> Phosphate + H+ + N-Carbamoyl-L-aspartate  (cytosol)
   Genes: 148814_._5_._peg_._279

30. ATP:cytidine 5'-phosphotransferase, EC 2.7.1.-, 2.7.1.213, 2.7.1.48
   ATP + Cytidine <-> ADP + CMP + H+  (cytosol)
   Genes: 148814_._5_._peg_._200

31. UTP:cytidine 5'-phosphotransferase, EC 2.7.1.48
   UTP + Cytidine <-> UDP + CMP + H+  (cytosol)
   Genes: 148814_._5_._peg_._200

32. Deoxycytidine aminohydrolase, EC 3.5.4.14, 3.5.4.5
   H2O + H+ + Deoxycytidine -> NH3 + Deoxyuridine  (cytosol)
   Genes: 148814_._5_._peg_._378

33. (S)-dihydroorotate:fumarate oxidoreductase, EC 1.3.3.1, 1.3.98.1
   O2 + S-Dihydroorotate -> H2O2 + Orotate  (cytosol)
   Genes: 148814_._5_._peg_._275

34. Orotidine-5'-phosphate:diphosphate phospho-alpha-D-ribosyl-transferase, EC 2.4.2.10
   PRPP + Orotate -> PPi + H+ + Orotidylic acid  (cytosol)
   Genes: 148814_._5_._peg_._254 or 148814_._5_._peg_._531

35. orotidine-5'-phosphate carboxy-lyase (UMP-forming), EC 4.1.1.23
   H+ + Orotidylic acid -> CO2 + UMP  (cytosol)
   Genes: 148814_._5_._peg_._255

36. Cytidine aminohydrolase, EC 3.5.4.5
   H2O + H+ + Cytidine -> NH3 + Uridine  (cytosol)
   Genes: 148814_._5_._peg_._378

Genes: 148814_._5_._peg_._172, 148814_._5_._peg_._82, 148814_._5_._peg_._255, 148814_._5_._peg_._795, 148814_._5_._peg_._254, 148814_._5_._peg_._531, 148814_._5_._peg_._278, 148814_._5_._peg_._200, 148814_._5_._peg_._298, 148814_._5_._peg_._969, 148814_._5_._peg_._306, 148814_._5_._peg_._438, 148814_._5_._peg_._167, 148814_._5_._peg_._439, 148814_._5_._peg_._974, 148814_._5_._peg_._1231, 148814_._5_._peg_._38, 148814_._5_._peg_._279, 148814_._5_._peg_._276, 148814_._5_._peg_._330, 148814_._5_._peg_._441, 148814_._5_._peg_._277, 148814_._5_._peg_._331, 148814_._5_._peg_._440, 148814_._5_._peg_._384, 148814_._5_._peg_._378, 148814_._5_._peg_._275, 148814_._5_._peg_._342, 148814_._5_._peg_._886, 148814_._5_._peg_._887, 148814_._5_._peg_._672, 148814_._5_._peg_._870, 148814_._5_._peg_._895, 148814_._5_._peg_._293, 148814_._5_._peg_._921, 148814_._5_._peg_._180